One subsystem of AGORA2 Aeromonas veronii AER397, a genome-scale metabolic model of Aeromonas veronii AER397, version 2.01: 3 reactions and 5 genes.

reaction | equation | compartment | EC | gene rule | PMID
3-Sulfoalanine Carboxy-Lyase | L-cysteate(1-) + H+ -> CO2 + Taurine | cytosol | 4.1.1.15, 4.1.1.29 | WP_005344160.1 | -
L-arginine:taurine amidinotransferase | L-arginine + Taurine <-> Ornithine + Taurocyamine | cytosol | - | HMPREF1169_RS03405 or HMPREF1169_RS05490 or WP_005349780.1 | -
Hypotaurine:NAD+ Oxidoreductase | H2O + Hypotaurine + NAD+ <-> H+ + NADH + Taurine | cytosol | - | WP_005355760.1 | -

Subsystem: Taurine and hypotaurine metabolism